Lipopolysaccharide Biosynthesis / Recycling in an organism or community that the file does not name
Subsystem of ModelinRefCondition_fpram_c (bgoli/cbmpy-dev), a genome-scale metabolic model of an organism or community that the file does not name. It holds 5 reactions.
The model file names no subsystems; reactions are grouped by the subsystem or pathway that their identifiers have in BiGG, VMH, KEGG or MetaCyc, so a group may be only a fragment of its pathway.

1. UDP-N-acetylglucosamine acyltransferase (UAGAAT), EC 2.3.1.129
   (R)-3-Hydroxytetradecanoyl-[acyl-carrier protein] + UDP-N-acetyl-D-glucosamine <-> acyl carrier protein + UDP-3-O-(3-hydroxytetradecanoyl)-N-acetylglucosamine  (cytosol)

2. UDP-3-O-acetylglucosamine deacetylase (UHGADA), EC 3.5.1.108
   H2O + UDP-3-O-(3-hydroxytetradecanoyl)-N-acetylglucosamine -> Acetate + UDP-3-O-(3-hydroxytetradecanoyl)-D-glucosamine  (cytosol)

3. UDP-3-O-(3-hydroxymyristoyl)glucosamine acyltransferase (U23GAAT), EC 2.3.1.191
   (R)-3-Hydroxytetradecanoyl-[acyl-carrier protein] + UDP-3-O-(3-hydroxytetradecanoyl)-D-glucosamine -> H+ + acyl carrier protein + UDP-2,3-bis(3-hydroxytetradecanoyl)glucosamine  (cytosol)

4. UDP-sugar hydrolase (USHD), EC 3.6.1.54
   H2O + UDP-2,3-bis(3-hydroxytetradecanoyl)glucosamine -> 2 H+ + 2,3-Bis(3-hydroxytetradecanoyl)-beta-D-glucosaminyl 1-phosphate + UMP  (cytosol)

5. Lipid A disaccaride synthase (LPADSS), EC 2.4.1.182
   2,3-Bis(3-hydroxytetradecanoyl)-beta-D-glucosaminyl 1-phosphate + UDP-2,3-bis(3-hydroxytetradecanoyl)glucosamine -> H+ + UDP + Lipid A Disaccharide  (cytosol)